Parabacteroides_sp__ASF519_SEED_model (gregmedlock/bagm): Geraniol degradation
Organism: Parabacteroides sp. ASF519
4 reactions and 3 genes.
The model file names no subsystems; reactions are grouped by the subsystem or pathway that their identifiers have in BiGG, VMH, KEGG or MetaCyc, so a group may be only a fragment of its pathway.

1. rxn07875 (rxn07875_c0), EC 1.2.1.-, 1.2.1.86
   H2O + NAD + Geranial ⇌ NADH + 2 H+ + Geranic acid  (cytosol_0)
   Genes: fig|1235803.3.peg.1535

2. 3 hydroxy 3 4 methylpent 3 en 1 ylglutaryl CoA acetate lyase 7 methyl 3 oxooct 6 enoyl CoA forming (rxn07879_c0), EC 4.1.3.26, 4.1.3.4
   3-Hydroxy-3-(4-methylpent-3-en-1-yl)glutaryl-CoA ⇌ Acetate + 7-Methyl-3-oxo-6-octenoyl-CoA  (cytosol_0)
   Genes: fig|1235803.3.peg.2019 or fig|1235803.3.peg.3816

3. rxn07876 (rxn07876_c0), EC 1.2.1.-
   H2O + NAD + (R)-(+)-Citronellal ⇌ NADH + 2 H+ + Citronellate  (cytosol_0)
   Genes: fig|1235803.3.peg.1535

4. rxn07885 (rxn07885_c0), EC 1.2.1.-
   H2O + NAD + (S)-(-)-Citronellal ⇌ NADH + 2 H+ + Citronellate  (cytosol_0)
   Genes: fig|1235803.3.peg.1535